Transport, extracellular in Enterococcus faecalis UAA905 (part 1 of 2)
Subsystem of AGORA2 Enterococcus faecalis UAA905, a genome-scale metabolic model of Enterococcus faecalis UAA905, version 2.01. It holds 173 reactions and 180 genes.

reaction | equation | compartment | EC | gene rule | PMID
1,5-Diaminopentane (cadaverine) export | 1,5-Diaminopentane [cytosol] → 1,5-Diaminopentane [extracellular space] | several | - | - | -
2-Oxobutanoate transport via proton symport, reversible | 2-Oxobutanoate [extracellular space] + proton [extracellular space] ⇌ 2-Oxobutanoate [cytosol] + proton [cytosol] | several | - | - | -
4-aminobenzoic acid transport via proton symport | 4-Aminobenzoate [extracellular space] + proton [extracellular space] → 4-Aminobenzoate [cytosol] + proton [cytosol] | several | - | - | -
5-Fluorouracil transport via Faciliated Diffusion | 5-Fluorouracil [extracellular space] ⇌ 5-Fluorouracil [cytosol] | several | - | - | -
Acetaldehyde Reversible Transport | Acetaldehyde [extracellular space] ⇌ Acetaldehyde [cytosol] | several | - | - | -
N-acetylglucosamine transport via proton symport irreversible | N-acetyl-D-glucosamine [extracellular space] + proton [extracellular space] → N-acetyl-D-glucosamine [cytosol] + proton [cytosol] | several | - | - | -
N-Acetyl-D-glucosamine transport via PEP:Pyr PTS | N-acetyl-D-glucosamine [extracellular space] + Phosphoenolpyruvate [cytosol] → N-acetyl-D-glucosamine 6-phosphate(2-) [cytosol] + Pyruvate [cytosol] | several | 2.7.1.69 | SCO_RS05900 and unknown gene and SCO_RS10395 and SCO_RS10395 | -
Transport of Pyruvate Reversible via Proton Symport | proton [extracellular space] + Pyruvate [extracellular space] ⇌ proton [cytosol] + Pyruvate [cytosol] | several | - | - | -
R acetoin diffusion | (R)-Acetoin [extracellular space] ⇌ (R)-Acetoin [cytosol] | several | - | - | -
acetate transporter | Acetate [extracellular space] ⇌ Acetate [cytosol] | several | - | - | -
adenine transport in via proton symport | Adenine [extracellular space] + proton [extracellular space] → Adenine [cytosol] + proton [cytosol] | several | - | - | -
Adenosine Transport Cnt3 | Adenosine [extracellular space] + proton [extracellular space] ⇌ Adenosine [cytosol] + proton [cytosol] | several | - | - | -
Adenosylcobalamin transport via ABC system | Adenosylcobalamin [extracellular space] + ATP [cytosol] + Water [cytosol] → Adenosylcobalamin [cytosol] + ADP [cytosol] + proton [cytosol] + hydrogenphosphate [cytosol] | several | - | 1157374.3.1522_54.peg or 1157374.3.1523_56.peg | -
L-alanyl-L-aspartate transport via ABC system | L-alanyl-L-aspartate [extracellular space] + ATP [cytosol] + Water [cytosol] → ADP [cytosol] + L-alanyl-L-aspartate [cytosol] + proton [cytosol] + hydrogenphosphate [cytosol] | several | - | (SCO_RS06790 or SCO_RS16125) or (SCO_RS16115 or SCO_RS06780) or (SCO_RS06785 or SCO_RS16130) or (SCO_RS06360 or SCO_RS06765 or SCO_RS14685 or SCO_RS16110 or SCO_RS11715 or SCO_RS16030 or SCO_RS15875 or SCO_RS10385 or SCO_RS08300 or SCO_RS03845) | -
L-alanyl-L-glutamine transport via ABC system | L-alanyl-L-glutamine [extracellular space] + ATP [cytosol] + Water [cytosol] → ADP [cytosol] + L-alanyl-L-glutamine [cytosol] + proton [cytosol] + hydrogenphosphate [cytosol] | several | - | (SCO_RS16125 or SCO_RS06790) or (SCO_RS06780 or SCO_RS16115) or (SCO_RS16130 or SCO_RS06785) or (SCO_RS03845 or SCO_RS08300 or SCO_RS10385 or SCO_RS15875 or SCO_RS11715 or SCO_RS16030 or SCO_RS16110 or SCO_RS14685 or SCO_RS06765 or SCO_RS06360) | -
L-alanyl-L-glutamate transport via ABC system | L-alanyl-L-glutamate [extracellular space] + ATP [cytosol] + Water [cytosol] → ADP [cytosol] + L-alanyl-L-glutamate [cytosol] + proton [cytosol] + hydrogenphosphate [cytosol] | several | - | (SCO_RS16125 or SCO_RS06790) or (SCO_RS06780 or SCO_RS16115) or (SCO_RS16130 or SCO_RS06785) or (SCO_RS16110 or SCO_RS06360 or SCO_RS14685 or SCO_RS06765 or SCO_RS08300 or SCO_RS10385 or SCO_RS03845 or SCO_RS11715 or SCO_RS16030 or SCO_RS15875) | -
L-alanylglycine transport via ABC system | L-alanylglycine [extracellular space] + ATP [cytosol] + Water [cytosol] → ADP [cytosol] + L-alanylglycine [cytosol] + proton [cytosol] + hydrogenphosphate [cytosol] | several | - | (SCO_RS06790 or SCO_RS16125) or (SCO_RS06780 or SCO_RS16115) or (SCO_RS06785 or SCO_RS16130) or (SCO_RS11715 or SCO_RS16030 or SCO_RS15875 or SCO_RS10385 or SCO_RS08300 or SCO_RS03845 or SCO_RS06360 or SCO_RS06765 or SCO_RS14685 or SCO_RS16110) | -
L-alanyl-L-histidine transport via ABC system | L-alanyl-L-histidine [extracellular space] + ATP [cytosol] + Water [cytosol] → ADP [cytosol] + L-alanyl-L-histidine [cytosol] + proton [cytosol] + hydrogenphosphate [cytosol] | several | - | (SCO_RS16125 or SCO_RS06790) or (SCO_RS06780 or SCO_RS16115) or (SCO_RS16130 or SCO_RS06785) or (SCO_RS16030 or SCO_RS11715 or SCO_RS15875 or SCO_RS10385 or SCO_RS08300 or SCO_RS03845 or SCO_RS06360 or SCO_RS06765 or SCO_RS14685 or SCO_RS16110) | -
L-alanyl-L-leucine transport via ABC system | L-alanyl-L-leucine [extracellular space] + ATP [cytosol] + Water [cytosol] → ADP [cytosol] + L-alanyl-L-leucine [cytosol] + proton [cytosol] + hydrogenphosphate [cytosol] | several | - | (SCO_RS16125 or SCO_RS06790) or (SCO_RS06780 or SCO_RS16115) or (SCO_RS16130 or SCO_RS06785) or (SCO_RS10385 or SCO_RS08300 or SCO_RS03845 or SCO_RS11715 or SCO_RS16030 or SCO_RS15875 or SCO_RS16110 or SCO_RS06360 or SCO_RS14685 or SCO_RS06765) | -
Transport of Alanine via Pat4 | L-alanine [extracellular space] ⇌ L-alanine [cytosol] | several | - | 1157374.3.1071.peg | -
L-alanyl-L-threonine transport via ABC system | L-alanyl-L-threonine [extracellular space] + ATP [cytosol] + Water [cytosol] → ADP [cytosol] + L-alanyl-L-threonine [cytosol] + proton [cytosol] + hydrogenphosphate [cytosol] | several | - | (SCO_RS06790 or SCO_RS16125) or (SCO_RS06780 or SCO_RS16115) or (SCO_RS06785 or SCO_RS16130) or (SCO_RS16030 or SCO_RS11715 or SCO_RS15875 or SCO_RS08300 or SCO_RS10385 or SCO_RS03845 or SCO_RS06360 or SCO_RS06765 or SCO_RS14685 or SCO_RS16110) | -
Allatoin transport in via proton symport | Allantoin [extracellular space] + proton [extracellular space] ⇌ Allantoin [cytosol] + proton [cytosol] | several | - | SCO_RS16915 or SCO_RS15675 | -
arbutin transport via PEP:Pyr PTS | Arbutin [extracellular space] + Phosphoenolpyruvate [cytosol] → Arbutin 6-phosphate [cytosol] + Pyruvate [cytosol] | several | - | (SCO_RS04715 or SCO_RS10850 or SCO_RS14105) and (SCO_RS10850 or SCO_RS04715 or SCO_RS14105) and SCO_RS05900 and unknown gene and (SCO_RS10850 or SCO_RS04715 or SCO_RS14105) | -
L-arabinose transport via ABC system | L-arabinose [extracellular space] + ATP [cytosol] + Water [cytosol] → ADP [cytosol] + L-arabinose [cytosol] + proton [cytosol] + hydrogenphosphate [cytosol] | several | 3.6.3.17 | (SCO_RS13005 and SCO_RS13000 and SCO_RS12995) or SCO_RS06920 | -
L-arginine transport via ABC system | L-arginine [extracellular space] + ATP [cytosol] + Water [cytosol] → ADP [cytosol] + L-arginine [cytosol] + proton [cytosol] + hydrogenphosphate [cytosol] | several | 3.6.3.21 | 1157374.3.678_30.peg | -
Y+Lat2 Utilized Transport | L-arginine [extracellular space] + Ornithine [cytosol] ⇌ L-arginine [cytosol] + Ornithine [extracellular space] | several | - | 1157374.3.162.peg | -
L arginine transport in via proton symport | L-arginine [extracellular space] + proton [extracellular space] → L-arginine [cytosol] + proton [cytosol] | several | - | - | -
arsenobetaine transport in via ABC system | Arsenobetaine [extracellular space] + ATP [cytosol] + Water [cytosol] → ADP [cytosol] + Arsenobetaine [cytosol] + proton [cytosol] + hydrogenphosphate [cytosol] | several | - | SCO_RS14300 and SCO_RS14300 and SCO_RS14295 | -
L-asparagine reversible transport via proton symport | L-asparagine [extracellular space] + proton [extracellular space] ⇌ L-asparagine [cytosol] + proton [cytosol] | several | - | - | -
L-aspartate reversible transport via proton symport | L-aspartate [extracellular space] + proton [extracellular space] ⇌ L-aspartate [cytosol] + proton [cytosol] | several | - | - | -
Transport of (R)-3-hydroxybutanoate [extraorganism-cytosol](passive) | (R)-3-hydroxybutyrate [extracellular space] ⇌ (R)-3-hydroxybutyrate [cytosol] | several | - | SCO_RS13190 | -
Calcium transport via proton antiport, irreversible | calcium(2+) [extracellular space] + proton [cytosol] → calcium(2+) [cytosol] + proton [extracellular space] | several | - | - | -
Cob(1)alamin transport via ABC system | ATP [cytosol] + Cob(I)alamin [extracellular space] + Water [cytosol] → ADP [cytosol] + Cob(I)alamin [cytosol] + proton [cytosol] + hydrogenphosphate [cytosol] | several | 3.6.3.33 | SCO_RS11005 and SCO_RS10995 and SCO_RS11000 and unknown gene | -
Cob(II)alamin transport via ABC system | ATP [cytosol] + Cob(II)alamin [extracellular space] + Water [cytosol] → ADP [cytosol] + Cob(II)alamin [cytosol] + proton [cytosol] + hydrogenphosphate [cytosol] | several | - | SCO_RS11005 and SCO_RS10995 and SCO_RS11000 | -
cadmium transport out via ABC system | ATP [cytosol] + Cadmium [cytosol] + Water [cytosol] → ADP [cytosol] + Cadmium [extracellular space] + proton [cytosol] + hydrogenphosphate [cytosol] | several | 3.6.3.3, 3.6.3.46 | SCO_RS14225 or SCO_RS06615 or SCO_RS17275 or SCO_RS06125 or SCO_RS10185 | -
cellobiose transport via PEPPyr PTS | cellobiose [extracellular space] + Phosphoenolpyruvate [cytosol] → 6-Phospho-beta-D-glucosyl-(1,4)-D-glucose [cytosol] + Pyruvate [cytosol] | several | - | (SCO_RS07615 and (SCO_RS07620 or SCO_RS06440 or SCO_RS04820 or SCO_RS09015 or SCO_RS16775 or SCO_RS10485)) or (SCO_RS09010 or SCO_RS11610 or SCO_RS16770 or SCO_RS07610) | -
L-cysteinylglycine transport via ABC system | ATP [cytosol] + L-cysteinylglycine [extracellular space] + Water [cytosol] → ADP [cytosol] + L-cysteinylglycine [cytosol] + proton [cytosol] + hydrogenphosphate [cytosol] | several | - | (SCO_RS06790 or SCO_RS16125) or (SCO_RS06780 or SCO_RS16115) or (SCO_RS16130 or SCO_RS06785) or (SCO_RS15875 or SCO_RS16030 or SCO_RS11715 or SCO_RS03845 or SCO_RS08300 or SCO_RS10385 or SCO_RS06765 or SCO_RS14685 or SCO_RS06360 or SCO_RS16110) | -
choline transport via ABC system | ATP [cytosol] + Choline [extracellular space] + Water [cytosol] → ADP [cytosol] + Choline [cytosol] + proton [cytosol] + hydrogenphosphate [cytosol] | several | - | SCO_RS06575 and SCO_RS06570 and SCO_RS06565 and SCO_RS06580 | -
Choline ABC transport | ATP [cytosol] + Choline sulfate [extracellular space] + Water [cytosol] → ADP [cytosol] + Choline sulfate [cytosol] + proton [cytosol] + hydrogenphosphate [cytosol] | several | - | SCO_RS06580 and SCO_RS06575 and SCO_RS06565 and SCO_RS06570 | -
citrate transport in via proton symport | Citrate [extracellular space] + proton [extracellular space] → Citrate [cytosol] + proton [cytosol] | several | - | - | -
CO2 Transporter via Diffusion | Carbon dioxide [extracellular space] ⇌ Carbon dioxide [cytosol] | several | - | - | -
cobalt transport in/out via permease (no H+) | Co2+ [cytosol] ⇌ Co2+ [extracellular space] | several | - | SCO_RS07475 | -
L-carnitine transport via ABC system | ATP [cytosol] + L-Carnitine [extracellular space] + Water [cytosol] → ADP [cytosol] + L-Carnitine [cytosol] + proton [cytosol] + hydrogenphosphate [cytosol] | several | - | SCO_RS06580 and SCO_RS06565 and SCO_RS06575 and SCO_RS06570 | -
cytosine transport in via proton symport | cytosine [extracellular space] + proton [extracellular space] → cytosine [cytosol] + proton [cytosol] | several | - | SCO_RS16915 | -
Crotono-betaine ABC transport | ATP [cytosol] + crotonobetaine [extracellular space] + Water [cytosol] → ADP [cytosol] + crotonobetaine [cytosol] + proton [cytosol] + hydrogenphosphate [cytosol] | several | - | SCO_RS14295 and SCO_RS14300 and SCO_RS14300 | -
L-cysteine reversible transport via proton symport | L-cysteine [extracellular space] + proton [extracellular space] ⇌ L-cysteine [cytosol] + proton [cytosol] | several | - | - | -
Gemcitabine (2,2-difluorodeoxycytidine) Purine nucleoside ABC transporter | ATP [cytosol] + Gemcitabine [extracellular space] + Water [cytosol] → ADP [cytosol] + Gemcitabine [cytosol] + proton [cytosol] + hydrogenphosphate [cytosol] | several | - | 1157374.3.191_22.peg or 1157374.3.192_22.peg or 1157374.3.193_23.peg or 1157374.3.194_24.peg or 1157374.3.195_25.peg | -
2,2-Difluorodeoxyuridine export | 2,2-Difluorodeoxyuridine [cytosol] → 2,2-Difluorodeoxyuridine [extracellular space] | several | - | 1157374.3.191_22.peg or 1157374.3.192_22.peg or 1157374.3.193_23.peg or 1157374.3.194_24.peg or 1157374.3.195_25.peg | -
L-Dopa/Dopamine antiport | L-dopa [extracellular space] + Dopamine [cytosol] ⇌ L-dopa [cytosol] + Dopamine [extracellular space] | several | - | 1157374.3.425.peg | -
L-Dopa/Dopamine antiport via Na+ and proton | L-dopa [extracellular space] + Dopamine [cytosol] + proton [cytosol] + Sodium [extracellular space] ⇌ L-dopa [cytosol] + Dopamine [extracellular space] + proton [extracellular space] + Sodium [cytosol] | several | - | 1157374.3.426.peg | -
Deoxyribose transport via ABC system | ATP [cytosol] + 2-deoxy-D-ribose [extracellular space] + Water [cytosol] → ADP [cytosol] + 2-deoxy-D-ribose [cytosol] + proton [cytosol] + hydrogenphosphate [cytosol] | several | - | SCO_RS15490 and unknown genes | -
D-Lactate Transport via Proton Symport | proton [extracellular space] + D-lactate [extracellular space] ⇌ proton [cytosol] + D-lactate [cytosol] | several | - | - | -
Ethanolamine transport in via proton symport | Ethanolamine [extracellular space] + proton [extracellular space] → Ethanolamine [cytosol] + proton [cytosol] | several | - | SCO_RS10905 | -
ethanol reversible transport via proton symport | Ethanol [extracellular space] + proton [extracellular space] ⇌ Ethanol [cytosol] + proton [cytosol] | several | - | - | -
5-fluorocytosine transport via Faciliated Diffusion | 5-Fluorocytosine [extracellular space] ⇌ 5-Fluorocytosine [cytosol] | several | - | - | -
iron (II) transport via ABC system | ATP [cytosol] + Fe2+ [extracellular space] + Water [cytosol] → ADP [cytosol] + Fe2+ [cytosol] + proton [cytosol] + hydrogenphosphate [cytosol] | several | - | SCO_RS05375 | -
iron (III) transport via ABC system | ATP [cytosol] + Fe3+ [extracellular space] + Water [cytosol] → ADP [cytosol] + Fe3+ [cytosol] + proton [cytosol] + hydrogenphosphate [cytosol] | several | 3.6.3.30 | - | -
Ferrichrome transport via ABC module | ATP [cytosol] + Ferrichrome [extracellular space] + Water [cytosol] → ADP [cytosol] + Ferrichrome [cytosol] + proton [cytosol] + hydrogenphosphate [cytosol] | several | - | (SCO_RS16040 and SCO_RS16035 and (SCO_RS16050 or SCO_RS16045)) or (SCO_RS04260 and unknown genes | -
Folate Transport by ABCa11 | ATP [cytosol] + Folate [cytosol] + Water [cytosol] → ADP [cytosol] + Folate [extracellular space] + proton [cytosol] + hydrogenphosphate [cytosol] | several | - | 1157374.3.723_25.peg | -
Folate secretion | Folate [cytosol] → Folate [extracellular space] | several | - | - | -
formate transport in via proton symport | Formate [extracellular space] + proton [extracellular space] ⇌ Formate [cytosol] + proton [cytosol] | several | - | SCO_RS15975 or SCO_RS10115 | -
D-fructose transport via PEP:Pyr PTS | D-Fructose [extracellular space] + Phosphoenolpyruvate [cytosol] → D-Fructose 1-phosphate [cytosol] + Pyruvate [cytosol] | several | - | (SCO_RS10420 or SCO_RS10410 or SCO_RS10415 or SCO_RS05930) and SCO_RS05900 and (SCO_RS10410 or SCO_RS10420 or SCO_RS05930) and unknown gene and (SCO_RS05930 or SCO_RS10410 or SCO_RS10420) | -
Transport of D-Fructose via Uniport | D-Fructose [extracellular space] ⇌ D-Fructose [cytosol] | several | - | - | -
Galactitol transport via PEP:Pyr PTS | galactitol [extracellular space] + Phosphoenolpyruvate [cytosol] → Galactitol 1-phosphate [cytosol] + Pyruvate [cytosol] | several | - | unknown genes and SCO_RS05900 | -
D-galactose transport via ABC system | ATP [cytosol] + D-Galactose [extracellular space] + Water [cytosol] → ADP [cytosol] + D-Galactose [cytosol] + proton [cytosol] + hydrogenphosphate [cytosol] | several | 3.6.3.17 | - | -
D-glucosamine transport via PEP:Pyr PTS | D-Glucosamine [extracellular space] + Phosphoenolpyruvate [cytosol] → D-Glucosamine 6-phosphate [cytosol] + Pyruvate [cytosol] | several | - | unknown gene and SCO_RS05900 | -
gbbtn[c] ABC transport | ATP [cytosol] + gamma-butyrobetaine [extracellular space] + Water [cytosol] → ADP [cytosol] + gamma-butyrobetaine [cytosol] + proton [cytosol] + hydrogenphosphate [cytosol] | several | - | SCO_RS14300 and SCO_RS14295 and SCO_RS14300 | -
D-gluconate transport via proton symport, reversible | D-gluconate [extracellular space] + proton [extracellular space] ⇌ D-gluconate [cytosol] + proton [cytosol] | several | - | - | -
D-glucose transport via ABC system | ATP [cytosol] + D-glucose [extracellular space] + Water [cytosol] → ADP [cytosol] + D-glucose [cytosol] + proton [cytosol] + hydrogenphosphate [cytosol] | several | 3.6.3.17 | (SCO_RS12995 and SCO_RS13000 and SCO_RS13005) or SCO_RS06920 | -
D-glucose transport via PEP:Pyr PTS | D-glucose [extracellular space] + Phosphoenolpyruvate [cytosol] → D-Glucose 6-phosphate [cytosol] + Pyruvate [cytosol] | several | - | (SCO_RS13530 and unknown genes and SCO_RS05900 and unknown gene and SCO_RS13530) or ((SCO_RS03690 or SCO_RS07045) and (SCO_RS03690 or SCO_RS07045)) | -
L-glutamine transport via ABC system | ATP [cytosol] + L-glutamine [extracellular space] + Water [cytosol] → ADP [cytosol] + L-glutamine [cytosol] + proton [cytosol] + hydrogenphosphate [cytosol] | several | 3.6.3.21 | 1157374.3.1555_24.peg | -
L-glutamate transport via proton symport, reversible | L-glutamate [extracellular space] + proton [extracellular space] ⇌ L-glutamate [cytosol] + proton [cytosol] | several | - | SCO_RS05005 | -
Glycyl-L-asparagine transport via ABC system | ATP [cytosol] + Glycyl-L-asparagine [extracellular space] + Water [cytosol] → ADP [cytosol] + Glycyl-L-asparagine [cytosol] + proton [cytosol] + hydrogenphosphate [cytosol] | several | - | (SCO_RS16125 or SCO_RS06790) or (SCO_RS06780 or SCO_RS16115) or (SCO_RS06785 or SCO_RS16130) or (SCO_RS16110 or SCO_RS06765 or SCO_RS14685 or SCO_RS06360 or SCO_RS03845 or SCO_RS08300 or SCO_RS10385 or SCO_RS15875 or SCO_RS11715 or SCO_RS16030) | -
Glycyl-L-aspartate transport via ABC system | ATP [cytosol] + Glycyl-L-aspartate [extracellular space] + Water [cytosol] → ADP [cytosol] + Glycyl-L-aspartate [cytosol] + proton [cytosol] + hydrogenphosphate [cytosol] | several | - | (SCO_RS06790 or SCO_RS16125) or (SCO_RS16115 or SCO_RS06780) or (SCO_RS16130 or SCO_RS06785) or (SCO_RS03845 or SCO_RS10385 or SCO_RS08300 or SCO_RS15875 or SCO_RS11715 or SCO_RS16030 or SCO_RS16110 or SCO_RS14685 or SCO_RS06765 or SCO_RS06360) | -
Glycine betaine transport via ABC system | ATP [cytosol] + glycine betaine [extracellular space] + Water [cytosol] → ADP [cytosol] + glycine betaine [cytosol] + proton [cytosol] + hydrogenphosphate [cytosol] | several | - | (SCO_RS14300 and SCO_RS14295 and SCO_RS14300) or SCO_RS05630 or SCO_RS05635 or SCO_RS14295 | -
Gly-Cys ABC transporter | ATP [cytosol] + Gly-Cys [extracellular space] + Water [cytosol] → ADP [cytosol] + Gly-Cys [cytosol] + proton [cytosol] + hydrogenphosphate [cytosol] | several | - | (SCO_RS06790 or SCO_RS16125) or (SCO_RS06780 or SCO_RS16115) or (SCO_RS06785 or SCO_RS16130) or (SCO_RS15875 or SCO_RS11715 or SCO_RS16030 or SCO_RS03845 or SCO_RS10385 or SCO_RS08300 or SCO_RS06765 or SCO_RS14685 or SCO_RS06360 or SCO_RS16110) | -
Glycerol Transport via Channel | Glycerol [cytosol] ⇌ Glycerol [extracellular space] | several | - | SCO_RS12160 or SCO_RS11945 | -
Glycyl-L-glutamine transport via ABC system | ATP [cytosol] + Glycyl-L-glutamine [extracellular space] + Water [cytosol] → ADP [cytosol] + Glycyl-L-glutamine [cytosol] + proton [cytosol] + hydrogenphosphate [cytosol] | several | - | (SCO_RS16125 or SCO_RS06790) or (SCO_RS16115 or SCO_RS06780) or (SCO_RS06785 or SCO_RS16130) or (SCO_RS03845 or SCO_RS08300 or SCO_RS10385 or SCO_RS15875 or SCO_RS11715 or SCO_RS16030 or SCO_RS16110 or SCO_RS14685 or SCO_RS06765 or SCO_RS06360) | -
Glycyl-L-glutamate transport via ABC system | ATP [cytosol] + Glycyl-L-glutamate [extracellular space] + Water [cytosol] → ADP [cytosol] + Glycyl-L-glutamate [cytosol] + proton [cytosol] + hydrogenphosphate [cytosol] | several | - | (SCO_RS16125 or SCO_RS06790) or (SCO_RS06780 or SCO_RS16115) or (SCO_RS16130 or SCO_RS06785) or (SCO_RS08300 or SCO_RS10385 or SCO_RS03845 or SCO_RS16030 or SCO_RS11715 or SCO_RS15875 or SCO_RS16110 or SCO_RS06360 or SCO_RS06765 or SCO_RS14685) | -
Transport of Glycylleucine by the Apical Pept1 Amino Acid Transporters | Glycylleucine [extracellular space] + proton [extracellular space] → Glycylleucine [cytosol] + proton [cytosol] | several | - | (SCO_RS06790 or SCO_RS16125) or (SCO_RS16115 or SCO_RS06780) or (SCO_RS16130 or SCO_RS06785) or (SCO_RS16030 or SCO_RS11715 or SCO_RS15875 or SCO_RS10385 or SCO_RS08300 or SCO_RS03845 or SCO_RS06360 or SCO_RS14685 or SCO_RS06765 or SCO_RS16110) | -
Glycyl-L-methionine transport via ABC system | ATP [cytosol] + Glycyl-L-methionine [extracellular space] + Water [cytosol] → ADP [cytosol] + Glycyl-L-methionine [cytosol] + proton [cytosol] + hydrogenphosphate [cytosol] | several | - | (SCO_RS06790 or SCO_RS16125) or (SCO_RS06780 or SCO_RS16115) or (SCO_RS06785 or SCO_RS16130) or (SCO_RS16110 or SCO_RS06765 or SCO_RS14685 or SCO_RS06360 or SCO_RS03845 or SCO_RS08300 or SCO_RS10385 or SCO_RS15875 or SCO_RS16030 or SCO_RS11715) | -